Cardiolipin Biosynthesis CL(16:0/22:5(4Z,7Z,10Z,13Z,16Z)/22:5(7Z,10Z,13Z,16Z,19Z)/16:1(9Z)) (SMP0077583, PW078599)

Organism: Bos taurus
Category: Metabolic

Summary
Cardiolipin (CL) is an important component of the inner mitochondrial membrane where it constitutes about 20% of the total lipid composition. It is essential for the optimal function of numerous enzymes that are involved in mitochondrial energy metabolism. (Wikipedia) Cardiolipin biosynthesis occurs mainly in the mitochondria, but there also exists an alternative synthesis route for CDP-diacylglycerol that takes place in the endoplasmic reticulum. This second route may supplement this pathway. All membrane-localized enzymes are coloured dark green in the image. First, dihydroxyacetone phosphate (or glycerone phosphate) from glycolysis is used by the cytosolic enzyme glycerol-3-phosphate dehydrogenase [NAD(+)] to synthesize sn-glycerol 3-phosphate. Second, the mitochondrial outer membrane enzyme glycerol-3-phosphate acyltransferase esterifies an acyl-group to the sn-1 position of sn-glycerol 3-phosphate to form 1-acyl-sn-glycerol 3-phosphate (lysophosphatidic acid or LPA). Third, the enzyme 1-acyl-sn-glycerol-3-phosphate acyltransferase converts LPA into phosphatidic acid (PA or 1,2-diacyl-sn-glycerol 3-phosphate) by esterifying an acyl-group to the sn-2 position of the glycerol backbone. PA is then transferred to the inner mitochondrial membrane to continue cardiolipin synthesis. Fourth, magnesium-dependent phosphatidate cytidylyltransferase catalyzes the conversion of PA into CDP-diacylglycerol. Fifth, CDP-diacylglycerol--glycerol-3-phosphate 3-phosphatidyltransferase synthesizes phosphatidylglycerophosphate (PGP). Sixth, phosphatidylglycerophosphatase and protein-tyrosine phosphatase dephosphorylates PGP to form phosphatidylglycerol (PG). Last, cardiolipin synthase catalyzes the synthesis of cardiolipin by transferring a phosphatidyl group from a second CDP-diacylglycerol to PG. It requires a divalent metal cation cofactor.

Reactions
1. NADH + Dihydroxyacetone phosphate + Hydrogen Ion => NAD + Glycerol 3-phosphate; catalyst: Glycerol-3-phosphate dehydrogenase [NAD(+)], cytoplasmic (GPD1)
2. Palmityl-CoA + Glycerol 3-phosphate => Coenzyme A + LPA(16:0/0:0); catalyst: Dihydroxyacetone phosphate acyltransferase (GNPAT)
3. Osbondoyl-CoA + LPA(16:0/0:0) => Coenzyme A + PA(16:0/22:5(4Z,7Z,10Z,13Z,16Z)); catalyst: 1-acyl-sn-glycerol-3-phosphate acyltransferase delta (AGPAT4)
4. Transport: PA(16:0/22:5(4Z,7Z,10Z,13Z,16Z)) [Mitochondrial Outer Membrane] => PA(16:0/22:5(4Z,7Z,10Z,13Z,16Z)) [Mitochondrial Inner Membrane]
5. PA(16:0/22:5(4Z,7Z,10Z,13Z,16Z)) + Cytidine triphosphate => CDP-DG(16:0/22:5(4Z,7Z,10Z,13Z,16Z)) + Pyrophosphate; catalyst: Phosphatidate cytidylyltransferase 2 (CDS2); EC 2.7.7.41
6. CDP-DG(16:0/22:5(4Z,7Z,10Z,13Z,16Z)) + Glycerol 3-phosphate => Cytidine monophosphate + PGP(16:0/22:5(4Z,7Z,10Z,13Z,16Z)); catalyst: CDP-diacylglycerol--glycerol-3-phosphate 3-phosphatidyltransferase, mitochondrial (PGS1); EC 2.7.8.5
7. Water + PGP(16:0/22:5(4Z,7Z,10Z,13Z,16Z)) => PG(16:0/22:5(4Z,7Z,10Z,13Z,16Z)) + Phosphate; catalyst: Protein tyrosine phosphatase, mitochondrial 1 (PTPMT1)
8. PG(16:0/22:5(4Z,7Z,10Z,13Z,16Z)) + CDP-DG(22:5(7Z,10Z,13Z,16Z,19Z)/16:1(9Z)) => Cytidine monophosphate + CL(16:0/22:5(4Z,7Z,10Z,13Z,16Z)/22:5(7Z,10Z,13Z,16Z,19Z)/16:1(9Z)); catalyst: CRLS1 protein (CRLS1)

Linked pathways
Glycolysis via Dihydroxyacetone phosphate

Proteins
Glycerol-3-phosphate dehydrogenase [NAD(+)], cytoplasmic (GPD1, Q5EA88); Phosphatidate cytidylyltransferase 2 (CDS2, A0JNC1); Dihydroxyacetone phosphate acyltransferase (GNPAT, A4IF87); CDP-diacylglycerol--glycerol-3-phosphate 3-phosphatidyltransferase, mitochondrial (PGS1, Q2KJ28); CRLS1 protein (CRLS1, A5PJS7); Protein tyrosine phosphatase, mitochondrial 1 (PTPMT1, Q2NKZ7); 1-acyl-sn-glycerol-3-phosphate acyltransferase delta (AGPAT4, Q5E9R2)

Metabolites
CDP-DG(16:0/22:5(4Z,7Z,10Z,13Z,16Z)); CDP-DG(22:5(7Z,10Z,13Z,16Z,19Z)/16:1(9Z)); CL(16:0/22:5(4Z,7Z,10Z,13Z,16Z)/22:5(7Z,10Z,13Z,16Z,19Z)/16:1(9Z)); Coenzyme A; Cytidine monophosphate; Cytidine triphosphate; Dihydroxyacetone phosphate; Glycerol 3-phosphate; Hydrogen Ion; LPA(16:0/0:0); NAD; NADH; Osbondoyl-CoA; PA(16:0/22:5(4Z,7Z,10Z,13Z,16Z)); PG(16:0/22:5(4Z,7Z,10Z,13Z,16Z)); PGP(16:0/22:5(4Z,7Z,10Z,13Z,16Z)); Palmityl-CoA; Phosphate; Pyrophosphate; Water